Nicotinate and nicotinamide metabolism in Firmicutes bacterium CAG:341 (metagenomic species pangenome msp_0709)
Subsystem of Gut microbiome atlas model msp_0709, a genome-scale metabolic model of Firmicutes bacterium CAG:341 (metagenomic species pangenome msp_0709). It holds 17 reactions.
The model file names no subsystems; reactions are grouped by the subsystem or pathway that their identifiers have in BiGG, VMH, KEGG or MetaCyc, so a group may be only a fragment of its pathway.

1. NAD+ phosphohydrolase (rxn00076), EC 3.6.1.22, 3.6.1.9
   H2O + NAD => AMP + Nicotinamide ribonucleotide  (cytosol)

2. ATP:nicotinamide-nucleotide adenylyltransferase (rxn00105), EC 2.7.7.1, 2.7.7.18
   ATP + Nicotinamide ribonucleotide <=> NAD + PPi  (cytosol)

3. Nicotinamide-D-ribonucleotide amidohydrolase (rxn01669), EC 3.5.1.42
   H2O + Nicotinamide ribonucleotide => NH3 + Nicotinate ribonucleotide  (cytosol)

4. ATP:nicotinamide-nucleotide adenylyltransferase (rxn02155), EC 2.7.7.1, 2.7.7.18
   ATP + Nicotinate ribonucleotide <=> PPi + Deamido-NAD  (cytosol)

5. Deamino-NAD+:ammonia ligase (AMP-forming) (rxn00138), EC 6.3.1.5
   ATP + NH3 + Deamido-NAD => NAD + PPi + AMP  (cytosol)

6. Deamido-NAD+:L-glutamine amido-ligase (AMP-forming) (rxn00190), EC 6.3.5.1
   H2O + ATP + L-Glutamine + Deamido-NAD => NAD + PPi + AMP + L-Glutamate  (cytosol)

7. Deamino-NAD+ nucleotidohydrolase (rxn02154), EC 3.6.1.9, 3.6.1.22
   H2O + Deamido-NAD => AMP + Nicotinate ribonucleotide  (cytosol)

8. Nicotinate D-ribonucleotide phosphohydrolase (rxn02400), EC 3.1.3.5
   H2O + Nicotinate ribonucleotide => Phosphate + H+ + Nicotinate D-ribonucleoside  (cytosol)

9. Nicotinate D-ribonucleoside:orthophosphate ribosyltransferase (rxn01647), EC 2.4.2.1
   Phosphate + Nicotinate D-ribonucleoside <=> Niacin + Ribose 1-phosphate  (cytosol)

10. N-Ribosylnicotinamide:orthophosphate ribosyltransferase (rxn01646), EC 2.4.2.1
   Phosphate + N-Ribosylnicotinamide <=> Nicotinamide + Ribose 1-phosphate  (cytosol)

11. Nicotinamide amidohydrolase (rxn00938), EC 3.5.1.19
   H2O + Nicotinamide => NH3 + Niacin  (cytosol)

12. Nicotinate-nucleotide:pyrophosphate phosphoribosyltransferase (rxn02402), EC 2.4.2.19
   CO2 + PPi + Nicotinate ribonucleotide <=> 2 H+ + PRPP + Quinolinate  (cytosol)

13. Nicotinamide ribonucleotide phosphohydrolase (rxn01670), EC 3.1.3.5
   H2O + Nicotinamide ribonucleotide => Phosphate + H+ + N-Ribosylnicotinamide  (cytosol)

14. ATP:NAD+ 2'-phosphotransferase (rxn00077), EC 2.7.1.23
   ATP + NAD => NADP + ADP  (cytosol)

15. L-aspartate oxidase (rxn00338), EC 1.4.3.16
   O2 + L-Aspartate => H2O2 + H+ + Iminoaspartate  (cytosol)

16. quinolinate synthase (rxn02988), EC 2.5.1.72
   Glycerone-phosphate + Iminoaspartate => 2 H2O + Phosphate + H+ + Quinolinate  (cytosol)

17. Pyrazinamidase (rxn02523), EC 3.5.1.-
   H2O + Maleamate => NH3 + Maleate  (cytosol)